AGORA2 Escherichia coli O104 H4 str 11 02033 1: Galactose metabolism
Organism: Escherichia coli O104 H4 str 11 02033 1
17 reactions and 23 genes.

1. galactose-6-phosphate isomerase, EC 5.3.1.26
   6-Phospho-D-galactose <=> D-Tagatose 6-phosphate  (cytosol)
   Genes: WP_000151732.1 or BAE60_RS16740

2. Galactitol-1-phosphate dehydrogenase, EC 1.1.1.251
   Galactitol 1-phosphate + NAD+ <=> H+ + NADH + D-Tagatose 6-phosphate  (cytosol)
   Genes: (WP_000844245.1 or BAE60_RS26750) or (BAE60_RS26750 or WP_000844245.1)

3. galactonate dehydratase, EC 4.2.1.6
   D-Galactonate => 2-Dehydro-3-deoxy-D-galactonate + H2O  (cytosol)
   Genes: BAE60_RS11875 or BAE60_RS11875

4. 2-dehydro-3-deoxygalactonokinase, EC 2.7.1.58
   2-Dehydro-3-deoxy-D-galactonate + ATP => 2-Dehydro-3-deoxy-D-galactonate 6-phosphate + ADP + H+  (cytosol)
   Genes: BAE60_RS11885

5. 2-dehydro-3-deoxy-6-phosphogalactonate aldolase, EC 4.1.2.21
   2-Dehydro-3-deoxy-D-galactonate 6-phosphate <=> Glyceraldehyde 3-phosphate + Pyruvate  (cytosol)
   Genes: BAE60_RS11880 or BAE60_RS05980

6. Tagatose-bisphosphate aldolase, EC 4.1.2.40
   D-Tagatose 1,6-biphosphate <=> Dihydroxyacetone phosphate + Glyceraldehyde 3-phosphate  (cytosol)
   Genes: BAE60_RS08580

7. galactitol-1-phosphate:NAD+ oxidoreductase
   Galactitol 1-phosphate + NAD+ <=> L-Tagatose 6-phosphate + NADH  (cytosol)
   Genes: WP_000844245.1 or BAE60_RS26750

8. 3-Ketolactose galactohydrolase
   3-Ketolactose + H2O <=> 3-Keto-beta-D-galactose + beta D-glucose  (cytosol)
   Genes: BAE60_RS18295

9. b-galactosidase, EC 3.2.1.23
   H2O + Lactose => D-Galactose + D-glucose  (cytosol)
   Genes: BAE60_RS18295 or BAE60_RS18295

10. D-Galactose:NAD+ 1-oxidoreductase
   D-Galactose + H+ + NADH <=> galactitol + NAD+  (cytosol)
   Genes: WP_001058807.1

11. D-Galactose:NADP+ 1-Oxidoreductase, EC 1.1.1.21
   D-Galactose + H+ + NADPH <=> galactitol + NADP+  (cytosol)
   Genes: WP_001058807.1

12. Galactokinase, EC 2.7.1.6
   ATP + D-Galactose => ADP + D-galactopyranose 1-phosphate + H+  (cytosol)
   Genes: BAE60_RS20265 or WP_000053415.1

13. Galactose-1-Phosphate Uridylyltransferase, EC 2.7.7.10, 2.7.7.64
   D-galactopyranose 1-phosphate + H+ + UTP <=> Diphosphate + UDP-D-galactose(2-)  (cytosol)
   Genes: WP_000191531.1 or BAE60_RS20270

14. UDPglucose 4-Epimerase, EC 5.1.3.2
   UDPglucose <=> UDP-D-galactose(2-)  (cytosol)
   Genes: BAE60_RS20275 or WP_001265438.1 or BAE60_RS26525

15. UDPglucose-Hexose-1-Phosphate Uridylyltransferase, EC 2.7.7.12
   D-galactopyranose 1-phosphate + UDPglucose <=> D-Glucose 1-phosphate + UDP-D-galactose(2-)  (cytosol)

16. UTP-Glucose-1-Phosphate Uridylyltransferase, EC 2.7.7.9
   D-Glucose 1-phosphate + H+ + UTP <=> Diphosphate + UDPglucose  (cytosol)
   Genes: BAE60_RS26520 or WP_000183060.1 or WP_000718995.1 or BAE60_RS06425

17. 1,4-Lactone hydroxyacylhydrolase
   1,4-Lactone + H2O <=> 4-Hydroxyacid + H+  (cytosol)
   Genes: WP_000635545.1